Transport, Outer Membrane in Escherichia coli 042
Subsystem of Escherichia coli 042 (maitevs/proyecto_redes), a genome-scale metabolic model of Escherichia coli 042. It holds 18 reactions.
The model file names no subsystems; reactions are grouped by the subsystem or pathway that their identifiers have in BiGG, VMH, KEGG or MetaCyc, so a group may be only a fragment of its pathway.

1. L-alanyl-L-histidine diffusion extracellular to periplasm (ALAHIStex)
   L-alanyl-L-histidine [extracellular] <=> L-alanyl-L-histidine [periplasm]

2. L-alanyl-L-leucine diffusion extracellular to periplasm (ALALEUtex)
   L-alanyl-L-leucine [extracellular] <=> L-alanyl-L-leucine [periplasm]

3. L-alanyl-L-threonine diffusion extracellular to periplasm (ALATHRtex)
   L-alanyl-L-threonine [extracellular] <=> L-alanyl-L-threonine [periplasm]

4. Benzoate diffusion extracellular to periplasm (BZtex)
   Benzoate [extracellular] <=> Benzoate [periplasm]

5. Glycyl-L-glutamine diffusion extracellular to periplasm (GLYGLNtex)
   Glycyl-L-glutamine [extracellular] <=> Glycyl-L-glutamine [periplasm]

6. Glycyl-L-glutamate diffusion extracellular to periplasm (GLYGLUtex)
   Glycyl-L-glutamate [extracellular] <=> Glycyl-L-glutamate [periplasm]

7. Glycyl-L-methionine diffusion extracellular to periplasm (GLYMETtex)
   Glycyl-L-methionine [extracellular] <=> Glycyl-L-methionine [periplasm]

8. Glycylphenylalanine diffusion extracellular to periplasm (GLYPHEtex)
   Glycylphenylalanine [extracellular] <=> Glycylphenylalanine [periplasm]

9. Arsenate diffusion extracellular to periplasm (ASO4tex)
   Arsenate [extracellular] <=> Arsenate [periplasm]

10. L-cysteate(1-) diffusion extracellular to periplasm (LCYSTtex)
   L-cysteate(1-) [extracellular] <=> L-cysteate(1-) [periplasm]

11. L-dopa diffusion extracellular to periplasm (34DHPHEtex)
   L-dopa [extracellular] <=> L-dopa [periplasm]

12. Adenosine diffusion extracellular to periplasm (ADNtex)
   Adenosine [extracellular] <=> Adenosine [periplasm]

13. Inosine diffusion extracellular to periplasm (INStex)
   Inosine [extracellular] <=> Inosine [periplasm]

14. Deoxycytidine diffusion extracellular to periplasm (DCYTtex)
   Deoxycytidine [extracellular] <=> Deoxycytidine [periplasm]

15. Deoxyuridine diffusion extracellular to periplasm (DURItex)
   Deoxyuridine [extracellular] <=> Deoxyuridine [periplasm]

16. Uridine diffusion extracellular to periplasm (URItex)
   Uridine [extracellular] <=> Uridine [periplasm]

17. 2-Oxobutanoate diffusion extracellular to periplasm (2OBUTtex)
   2-Oxobutanoate [extracellular] <=> 2-Oxobutanoate [periplasm]

18. Indole-3-acetate diffusion extracellular to periplasm (IND3ACtex)
   Indole-3-acetate [extracellular] <=> Indole-3-acetate [periplasm]